Cardiolipin Biosynthesis CL(14:0/14:1(11Z)/20:1(13Z)/22:1(9Z)) (PW008460)

Organism: Saccharomyces cerevisiae S288C
Source: YMDB

Reactions of these enzymes among the pathway's metabolites
1. PA(14:0/14:1(11Z)) + Hydrogen Ion + Cytidine triphosphate => Pyrophosphate + CDP-DG(14:0/14:1(11Z)); enzyme: Phosphatidate cytidylyltransferase (CDS1), Phosphatidate cytidylyltransferase, mitochondrial (TAM41)
2. CDP-DG(14:0/14:1(11Z)) + Glycerol 3-phosphate => PGP(16:0/16:0) + Hydrogen Ion + Cytidine monophosphate; enzyme: CDP-diacylglycerol--glycerol-3-phosphate 3-phosphatidyltransferase (PGS1)
3. PGP(16:0/16:0) + water => phosphate + PG(16:0/16:0); enzyme: Phosphatidylglycerophosphatase GEP4, mitochondrial (GEP4)
4. PG(16:0/16:0) + CDP-DG(20:1(13Z)/22:1(9Z)) => Cytidine monophosphate + Hydrogen Ion + CL(14:0/14:1(11Z)/20:1(13Z)/22:1(9Z)); enzyme: Cardiolipin synthase (CRD1)
5. CL(14:0/14:1(11Z)/20:1(13Z)/22:1(9Z)) => 1-MLCL(0:0/16:0/16:0/16:0); enzyme: Cld1p (N1P9W4)
6. 2-MLCL(16:0/16:0/16:0/0:0) => CL(14:0/14:1(11Z)/20:1(13Z)/22:1(9Z)); enzyme: Taz1p (N1NWI7)

Proteins
Probable 1-acyl-sn-glycerol-3-phosphate acyltransferase (SLC1, YDL052C, P33333); Glycerol-3-phosphate O-acyltransferase 1 (GPT1, YBL011W, P32784); Glycerol-3-phosphate O-acyltransferase 2 (GPT2, YKR067W, P36148); Lysophospholipid acyltransferase (ALE1, YOR175C, Q08548); CDP-diacylglycerol--glycerol-3-phosphate 3-phosphatidyltransferase (PGS1, YCL004W, P25578); Phosphatidate cytidylyltransferase (CDS1, YBR029C, P38221); Cardiolipin synthase (CRD1, YDL142C, Q07560); Lipase 5 (TGL5, YOR081C, Q12043); Lipase 4 (TGL4, YKR089C, P36165); Phosphatidylglycerophosphatase GEP4, mitochondrial (GEP4, YHR100C, P38812); Taz1p (N1NWI7); Cld1p (N1P9W4); Mitochondrial distribution and morphology protein 35 (MDM35, YKL053C-A, O60200); Mitochondrial distribution and morphology protein 10 (MDM10, YAL010C, P18409); Maintenance of mitochondrial morphology protein 1 (MMM1, YLL006W, P41800); Mitochondrial distribution and morphology protein 34 (MDM34, YGL219C, P53083); Phosphatidate cytidylyltransferase, mitochondrial (TAM41, YGR046W, P53230); Protein UPS1, mitochondrial (UPS1, YLR193C, Q05776); Lysophosphatidic acid:oleoyl-CoA acyltransferase 1 (LOA1, YPR139C, Q06508); Mitochondrial distribution and morphology protein 12 (MDM12, YOL009C, Q92328)

Metabolites
Coenzyme A; Glycerol 3-phosphate; Pyrophosphate; LPA(16:0/0:0); Cytidine triphosphate; Palmityl-CoA; Dihydroxyacetone phosphate; Cytidine monophosphate; NADPH; NADP; hexadec-2-enoyl-CoA; palmitoyl-CoA; hydron; water; phosphate; PA(16:0/16:1(9Z)); CL(14:0/14:1(11Z)/20:1(13Z)/22:1(9Z)); 1-MLCL(0:0/16:0/16:0/16:0); 2-MLCL(16:0/16:0/16:0/0:0); CDP-DG(14:0/14:1(11Z)); CDP-DG(20:1(13Z)/22:1(9Z)); PA(14:0/14:1(11Z)); PGP(16:0/16:0); PG(16:0/16:0); Glycerone phosphate